AGORA2 Staphylococcus aureus subsp aureus MW2: genome-scale metabolic model of Staphylococcus aureus subsp aureus MW2 (version 2.01)
AGORA2 reconstructs the metabolism of human-associated microbes: drafts from KBase/ModelSEED refined with the DEMETER pipeline (Heinken et al. 2023, PMID 36658342).

The model has 1394 reactions, 1162 metabolites and 833 genes. Metabolites by compartment: cytosol 1001, extracellular space 161.

Subsystems (reactions, genes):
- Transport, extracellular: 184, 152
- Exchange/demand reaction: 178, 111
- Glycerophospholipid metabolism: 160, 22
- Fatty acid synthesis: 124, 11
- Cell wall biosynthesis: 74, 31
- Nucleotide interconversion: 67, 30
- Valine, leucine, and isoleucine metabolism: 33, 26
- Glycolysis/gluconeogenesis: 33, 33
- Arginine and proline metabolism: 25, 27
- Ubiquinone and other terpenoid-quinone biosynthesis: 24, 9
- Folate metabolism: 24, 18
- Pyrimidine synthesis: 23, 14
- Pyruvate metabolism: 22, 27
- Glycine, serine, alanine, and threonine metabolism: 22, 23
- Citric acid cycle: 21, 22
- Pentose phosphate pathway: 20, 19
- Methionine and cysteine metabolism: 19, 20
- Peptide metabolism: 18, 3
- Histidine metabolism: 17, 16
- Reactions with no subsystem: 15, 20
- Vitamin B2 metabolism: 14, 13
- Aminosugar metabolism: 13, 16
- Vitamin B12 metabolism: 11, 3
- CoA synthesis: 11, 11
- Purine synthesis: 11, 11
- Phenylalanine metabolism: 11, 11
- Purine catabolism: 10, 9
- Heme synthesis: 10, 10
- Pyrimidine catabolism: 10, 4
- NAD metabolism: 10, 8
- Galactose metabolism: 9, 6
- Tryptophan metabolism: 9, 14
- Fatty acid oxidation: 9, 8
- Thiamine metabolism: 9, 9
- Lysine metabolism: 8, 8
- Alanine and aspartate metabolism: 8, 8
- Glutamate metabolism: 7, 8
- Terpenoid backbone biosynthesis: 7, 5
- Glyoxylate and dicarboxylate metabolism: 7, 9
- Glutathione metabolism: 6, 4
- Urea cycle: 6, 7
- Cholesterol metabolism: 6, 5
- Fructose and mannose metabolism: 6, 6
- Propanoate metabolism: 5, 7
- Butanoate metabolism: 5, 5
- Biotin metabolism: 5, 6
- Squalene and cholesterol synthesis: 5, 6
- Starch and sucrose metabolism: 5, 4
- Unassigned: 5, 4
- Beta-alanine metabolism: 4, 3
- Drug metabolism: 4, 3
- Nucleotide salvage pathway: 4, 4
- Vitamin B6 metabolism: 3, 4
- Pentose and glucuronate interconversions: 3, 3
- Tetrahydrobiopterin metabolism: 3, 2
- Naphthalene degradation: 3, 1
- Inositol phosphate metabolism: 3, 1
- Tyrosine metabolism: 3, 4
- ROS detoxification: 3, 8
- Polycyclic aromatic hydrocarbon degradation: 2, 1
- Aminobenzoate degradation: 2, 2
- Methane metabolism: 2, 2
- Oxidative phosphorylation: 2, 5
- tRNA Charging: 2, 2
- Nitrogen metabolism: 2, 1
- Sulfur metabolism: 2, 5
- Benzoate degradation: 1, 1
- Miscellaneous: 1, 0
- Selenoamino acid metabolism: 1, 1
- Biosynthesis of siderophore group nonribosomal peptides: 1, 1
- Lipoate metabolism: 1, 2
- Others: 1, 1